252583.6 (emmamglass/ProbioticsAndWomensHealth): genome-scale metabolic model of Vibrio ezurae
File 252583.6.sbml in the GitHub repository emmamglass/ProbioticsAndWomensHealth.

The model has 1277 reactions, 1319 metabolites and 1060 genes. Metabolites by compartment: cytosol 1273, extracellular 46.
The model file names no subsystems; reactions are grouped by the subsystem or pathway that their identifiers have in BiGG, VMH, KEGG or MetaCyc, so a group may be only a fragment of its pathway.

Subsystems (reactions, genes):
- Reactions with no subsystem: 89, 128
- Purine metabolism: 85, 108
- Pyrimidine metabolism: 70, 56
- Exchange and demand reactions: 47, 0
- Transport: 40, 0
- Porphyrin and chlorophyll metabolism: 39, 45
- Arginine and proline metabolism: 34, 39
- Ubiquinone and other terpenoid-quinone biosynthesis: 33, 41
- Fatty acid biosynthesis: 33, 33
- Glycine, serine and threonine metabolism: 30, 36
- Cysteine and methionine metabolism: 28, 33
- Glycolysis / Gluconeogenesis: 28, 45
- Alanine, aspartate and glutamate metabolism: 22, 26
- Pentose phosphate pathway: 21, 29
- Lipopolysaccharide biosynthesis: 21, 25
- Metabolism of xenobiotics by cytochrome P450: 20, 10
- Phenylalanine, tyrosine and tryptophan biosynthesis: 19, 31
- Fatty acid elongation: 19, 7
- Valine, leucine and isoleucine biosynthesis: 18, 14
- Nicotinate and nicotinamide metabolism: 17, 28
- Folate biosynthesis: 17, 18
- Valine, leucine and isoleucine degradation: 17, 12
- Amino sugar and nucleotide sugar metabolism: 17, 18
- Pyruvate metabolism: 16, 23
- One carbon pool by folate: 15, 18
- Vitamin B6 metabolism: 15, 12
- Pantothenate and CoA biosynthesis: 15, 18
- Glycerophospholipid metabolism: 14, 19
- Phenylalanine metabolism: 14, 26
- Fructose and mannose metabolism: 13, 17
- Citrate cycle (TCA cycle): 12, 21
- Glyoxylate and dicarboxylate metabolism: 12, 23
- Histidine metabolism: 12, 15
- Lysine biosynthesis: 12, 16
- Propanoate metabolism: 12, 14
- Tryptophan metabolism: 12, 13
- Starch and sucrose metabolism: 11, 16
- Terpenoid backbone biosynthesis: 11, 11
- Galactose metabolism: 11, 9
- Fatty Acid Degradation: 11, 13
- Drug metabolism - other enzymes: 11, 12
- Riboflavin metabolism: 10, 13
- Methane metabolism: 10, 13
- Chlorocyclohexane and chlorobenzene degradation: 10, 6
- Thiamine metabolism: 9, 14
- Benzoate degradation: 9, 13
- Steroid hormone biosynthesis: 9, 3
- Nitrogen metabolism: 8, 18
- Selenocompound metabolism: 8, 23
- Aminobenzoate degradation: 8, 11
- Glycerolipid metabolism: 8, 10
- Sulfur metabolism: 7, 14
- Pentose and glucuronate interconversions: 7, 12
- Biotin metabolism: 7, 8
- Chloroalkane and chloroalkene degradation: 7, 10
- Butanoate metabolism: 7, 5
- Glutathione metabolism: 6, 12
- beta-Alanine metabolism: 6, 10
- Peptidoglycan biosynthesis: 6, 11
- Glucosinolate biosynthesis: 6, 1
- Streptomycin biosynthesis: 5, 11
- Taurine and hypotaurine metabolism: 5, 5
- Limonene and pinene degradation: 5, 6
- Carotenoid biosynthesis: 5, 1
- Drug metabolism - cytochrome P450: 4, 10
- Toluene degradation: 4, 3
- Geraniol degradation: 4, 4
- Cyanoamino acid metabolism: 4, 3
- Steroid biosynthesis: 4, 1
- Retinol metabolism: 3, 6
- Tyrosine metabolism: 3, 8
- Inositol phosphate metabolism: 3, 2
- Lipoic acid metabolism: 3, 3
- Ascorbate and aldarate metabolism: 3, 4
- Phosphonate and phosphinate metabolism: 3, 3
- Butirosin and neomycin biosynthesis: 3, 4
- Nitrotoluene degradation: 3, 3
- alpha-Linolenic acid metabolism: 3, 2
- Carbon fixation in photosynthetic organisms: 3, 3
- Phenylpropanoid biosynthesis: 3, 3
- Lysine degradation: 3, 5
- fatty acid beta-oxidation II (peroxisome): 3, 2
- Biosynthesis of unsaturated fatty acids: 3, 10
- Monoterpenoid biosynthesis: 3, 1
- D-Glutamine and D-glutamate metabolism: 3, 4
- molybdenum cofactor biosynthesis: 2, 9
- Caprolactam degradation: 2, 6
- Naphthalene degradation: 2, 6
- Fluorobenzoate degradation: 2, 2
- Styrene degradation: 2, 4
- D-Alanine metabolism: 2, 3
- pyoverdine I biosynthesis: 2, 0
- D-Arginine and D-ornithine metabolism: 1, 1
- S-methyl-5'-thioadenosine degradation III: 1, 1
- unsaturated, even numbered fatty acid beta-oxidation: 1, 1
- enterobacterial common antigen biosynthesis: 1, 2
- cyanate degradation: 1, 3
- Carbon fixation pathways in prokaryotes: 1, 1
- pyruvate fermentation to acetate and lactate I: 1, 3
- N-Glycan biosynthesis: 1, 6
- Kdo transfer to lipid IVA III (Chlamydia): 1, 3
- superpathway of seleno-compound metabolism: 1, 4
- Ethylbenzene degradation: 1, 2
- Penicillin and cephalosporin biosynthesis: 1, 1
- glycerol degradation V: 1, 3
- Steroid degradation: 1, 1
- Glycosphingolipid biosynthesis - ganglio series: 1, 2
- Sphingolipid metabolism: 1, 3
- Polyketide sugar unit biosynthesis: 1, 1
- Synthesis and degradation of ketone bodies: 1, 2
- superpathway of cytosolic glycolysis (plants), pyruvate dehydrogenase and TCA cycle: 1, 3
- ribose phosphorylation: 1, 1
- beta-alanine biosynthesis II: 1, 1
- acetyl-CoA fermentation to butanoate II: 1, 1
- Clavulanic acid biosynthesis: 1, 1
- C5-Branched dibasic acid metabolism: 1, 2
- Biosynthesis of ansamycins: 1, 1
- Xylene degradation: 1, 1
- superpathway of (Kdo)2-lipid A biosynthesis: 1, 1
- base-degraded thiamine salvage: 1, 1
- L-lysine biosynthesis I: 1, 0
- L-methionine biosynthesis IV (archaea): 1, 0
- type IV lipoteichoic acid biosynthesis (S. pneumoniae): 1, 0
- nitrogen fixation I (ferredoxin): 1, 0
- superpathway of fatty acid biosynthesis initiation (E. coli): 1, 0
- iron reduction and absorption: 1, 0

Biomass reaction Biomass Reaction: 0.4 Protein biosynthesis + 0.15 RNA transcription + 0.05 DNA replication + 0.05 Lipid + 0.2 Cofactor Pool + 20 H2O + 20 ATP => Biomass + 20 ADP + 20 Phosphate